AGORA2 Clostridium botulinum CB11 1 1, a genome-scale metabolic model of Clostridium botulinum CB11 1 1: subsystems with one or two reactions

Chlorocyclohexane and chlorobenzene degradation
- 2-Chloro-cis,cis-muconate + H+ <=> Hydrochloric Acid + trans-4-Carboxymethylenebut-2-en-4-olide in the cytosol. 2-chloro-2,5-dihydro-5-oxofuran-2-acetate lyase (decyclizing), encoded by WP_017825599.1.
- 2-Chloro-2,5-dihydro-5-oxofuran-2-acetate <=> 3-Chloro-cis,cis-muconate + H+ in the cytosol. (2R)-2-chloro-2,5-dihydro-5-oxofuran-2-acetate lyase (ring-opening), encoded by WP_017825599.1.

Drug metabolism
- 5,6-Dihydro-5-fluorouracil + NADP+ <=> 5-Fluorouracil + H+ + NADPH in the cytosol. Dihydrouracil Dehydrogenase (NADP) (5,6-dihydro-fluorouracil), encoded by 1289590.3.2431.peg or 1289590.3.992_36.peg.
- Gemcitabine + H2O + H+ => 2,2-Difluorodeoxyuridine + Ammonium in the cytosol. Cytidine Deaminase (Gemcitabine), encoded by 1289590.3.2006.peg.

Steroid metabolism
- Acetyl-CoA + cortisol <=> CoA + Hydrocortisone acetate in the cytosol. Acetyl-CoA:cortisol O-acetyltransferase, encoded by WP_012451289.1.
- Ergosterol + NADP+ <=> Ergosta-5,7,22,24,(28)-tetraen-3beta-ol + H+ + NADPH in the cytosol. ergosterol:NADP+ D24(241)-oxidoreductase, encoded by WP_012451030.1.

Tropane, piperidine and pyridine alkaloid biosynthesis
- Acetyl-CoA + Pseudotropine <=> Acetylpseudotropine + CoA in the cytosol. acetyl-CoA:pseudotropine O-acetyltransferase, encoded by H350_RS0108380 or WP_003374233.1.
- Acyl coenzyme A + Pseudotropine <=> CoA + H+ + O-Acylpseudotropine in the cytosol. acyl-CoA:pseudotropine O-acyltransferase, encoded by H350_RS0108380 or WP_003374233.1.

Indole alkaloid biosynthesis
- 17-O-Acetylnorajmaline + NADP+ <=> 1,2-Dihydrovomilenine + 2 H+ + NADPH in the cytosol. 17-O-acetylnorajmaline:NADP+ oxidoreductase, encoded by WP_017825242.1.

Tetrahydrobiopterin metabolism
- H2O + H+ + Sepiapterin <=> Ammonium + Xanthopterin-B2 in the cytosol. Sepiapterin aminohydrolase, encoded by H350_RS0113550.
- GTP + H2O => 7,8-dihydroneopterin 3-triphosphate(4-) + Formate + H+ in the cytosol. GTP Cyclohydrolase I (EC 3.5.4.16), encoded by H350_RS0103440 or WP_017825345.1.

Zeatin biosynthesis
- O-Acetyl-L-serine + trans-Zeatin <=> Acetate + H+ + Lupinate in the cytosol. O-Acetyl-L-serine acetate-lyase (adding N6-substituted adenine), encoded by WP_017826797.1 or WP_003371449.1.

Atrazine degradation
- Biuret + H2O <=> Allophanate + Ammonium in the cytosol. biuret amidohydrolase, encoded by WP_017826458.1 or H350_RS0113930 or H350_RS0111005 or H350_RS0105955 or WP_017825651.1 or WP_003371433.1.
- Biuret + H2O + H+ <=> CO2 + Ammonium + Urea in the cytosol. Biuret amidohydrolase, encoded by WP_017826458.1 or H350_RS0113930 or H350_RS0111005 or H350_RS0105955 or WP_017825651.1 or WP_003371433.1.

C5-branched dibasic acid metabolism
- (3S)-Citryl-CoA <=> Acetyl-CoA + H+ + Oxaloacetate in the cytosol. (3S)-citryl-CoA oxaloacetate-lyase (acetyl-CoA-forming), encoded by WP_017826138.1.

Benzoate degradation
- 4-Carboxy-2-hydroxymuconate semialdehyde + H2O <=> 4-Carboxy-2-oxo-4-pentenoate + Formate + H+ in the cytosol. 4-Carboxy-2-hydroxymuconate semialdehyde Hydrolase, encoded by H350_RS0102495.
- 2-Carboxy-2,5-dihydro-5-oxofuran-2-acetate + H+ => 5-Oxo-4,5-dihydrofuran-2-acetate + CO2 in the cytosol. 4-carboxymuconolactone decarboxylase (EC 4.1.1.44), encoded by H350_RS0101845 or WP_017825213.1.

Toluene degradation
- 4-Methylmuconolactone <=> 3-Methylmuconolactone in the cytosol. 4-Carboxymethyl-4-methylbut-2-en-1,4-olide methylmutase, encoded by WP_017826402.1.

Polyketide sugar unit biosynthesis
- CDP-4-dehydro-3-6-dideoxy-D-glucose + H2O + NAD+ <=> CDP-4-dehydro-6-deoxy-D-glucose + H+ + NADH in the cytosol. CDP-4-dehydro-3,6-dideoxy-D-glucose:NAD+ 3-oxydoreductase, encoded by WP_003371497.1 or WP_017826280.1.
- CDP-4-dehydro-3-6-dideoxy-D-glucose + H2O + NADP+ <=> CDP-4-dehydro-6-deoxy-D-glucose + H+ + NADPH in the cytosol. CDP-4-dehydro-3,6-dideoxy-D-glucose:NADP+ 3-oxydoreductase, encoded by WP_017826280.1 or WP_003371497.1.

Nicotine degradation
- 2,6-Dihydroxypseudooxynicotine + H2O <=> 2,6-Dihydroxypyridine + 4-Methylaminobutyrate + H+ in the cytosol. 2,6-dihydroxypseudooxynicotine hydrolase, encoded by H350_RS0102495.

Nitrogen metabolism
- 6 Reduced ferredoxin + 4 H+ + 2 Nitrite => 6 Oxidized ferredoxin + 4 H2O + 2 Ammonium in the cytosol. Ferredoxin--nitrite reductase, irreversible, encoded by WP_017825407.1.
- H2O + NAD+ + Ammonium <=> 2 H+ + Hydroxylamine + NADH in the cytosol. NADH:hydroxylamine oxidoreductase, encoded by WP_035773737.1 or H350_RS0112985 or H350_RS0109465 or WP_017825996.1.

Bile acid metabolism
- Glycodeoxycholic Acid + H2O => deoxycholic acid + Glycine + H+ in the extracellular space. Glycodeoxycholate hydrolysis by bile salt hydrolase (EC 3.5.1.24), encoded by H350_RS0104310 or H350_RS0115500 or WP_012450146.1 or WP_017825450.1 or H350_RS0108480 or H350_RS18935.
- H2O + Taurodeoxycholic acid => deoxycholic acid + Taurine in the extracellular space. Taurodeoxycholate hydrolysis by bile salt hydrolase (EC 3.5.1.24), encoded by H350_RS0108480 or WP_017825450.1 or H350_RS18935 or H350_RS0115500 or H350_RS0104310 or WP_012450146.1.

Geraniol degradation
- Geranyl diphosphate + H2O <=> (3R)-Linalool + Diphosphate in the cytosol. geranyl-diphosphate diphosphate-lyase [(3R)-linalool-forming], encoded by H350_RS0101310 or WP_012451021.1.

tRNA Charging
- L-Glutamyl-tRNA(Glu) + H+ + NADPH => L-Glutamate 1-semialdehyde + NADP+ + tRNA (Glu) in the cytosol. glutamyl-tRNA reductase (EC 1.2.1.70), encoded by H350_RS0102360 or WP_017825243.1.
- ATP + L-glutamate + tRNA (Glu) => AMP + L-Glutamyl-tRNA(Glu) + Diphosphate in the cytosol. Glutamyl-tRNA synthetase (EC 6.1.1.17), encoded by H350_RS0115080.

Inorganic ion metabolism
- Mercury + NADP+ <=> H+ + Hg2+ + NADPH in the cytosol. Hg:NADP+ oxidoreductase, encoded by H350_RS0116215 or H350_RS0107095.

Xylene degradation
- 2-Hydroxy-6-oxo-7-methylocta-2,4-dienoate + H2O <=> H+ + Isobutyrate, 2-Methylpropanoate + 2-Oxopent-4-enoate in the cytosol. 2-Hydroxy-6-oxo-7-methylocta-2,4-dienoate acylhydrolase, encoded by H350_RS0102495.
- Acetate + H+ + 2-Oxopent-4-enoate <=> 2-Hydroxy-6-oxo-hept-2,4-dienoate + H2O in the cytosol. 2-hydroxymuconic semi-aldehyde (m-xylene), encoded by H350_RS0102495.

Arachidonic acid metabolism
- 5(S)-HPETE(1-) + 2 Reduced glutathione => 5(S)-HETE + Oxidized glutathione + H2O in the cytosol. Glutathione Peroxidase (EC 1.11.1.9), encoded by WP_012451719.1.

Bile acid synthesis
- 3a,7a-Dihydroxy-5b-24-oxocholestanoyl-CoA + CoA => chenodeoxycholoyl coenzyme a + Propanoyl-CoA in the cytosol. Propanoyl Coenzyme A C-Acyltransferase cytosolic, encoded by H350_RS0116075 or H350_RS0107220.
- NAD+ + 5beta-cholestane-3alpha,7alpha,26-triol <=> H+ + NADH + 3alpha,7alpha-dihydroxy-5beta-cholestan-26-al in the cytosol. Alcohol Dehydrogenase Bile Acid Biosynthesis, encoded by WP_017826058.1 or WP_017825761.1 or WP_017826322.1 or H350_RS0106000 or H350_RS0102575 or H350_RS0110085 or WP_003370020.1 or WP_012451539.1 or H350_RS0112675.

Biosynthesis of siderophore group nonribosomal peptides
- H2O + Isochorismate => 2,3-Dihydro-2,3-dihydroxybenzoate + Pyruvate in the cytosol. isochorismatase (EC 3.3.2.1), encoded by WP_004443227.1.
- Isochorismate => Pyruvate + Salicylic acid, o-Hydroxybenzoic acid in the cytosol. Isochorismate pyruvate-lyase (salicylate-forming) (EC 4.1.99.-), encoded by WP_017825278.1 or H350_RS0102695.

Lipopolysaccharide biosynthesis
- CTP + 3-Deoxy-D-manno-2-octulosonate => CMP-3-deoxy-D-manno-octulosonate + Diphosphate in the cytosol. 3-deoxy-manno-octulosonate cytidylyltransferase (EC 2.7.7.38), encoded by WP_003372045.1 or H350_RS0110750.
- dTDP-4-dehydro-6-deoxy-L-mannose(2-) + H+ + NADPH <=> dTDP-L-rhamnose + NADP+ in the cytosol. dTDP-4-dehydrorhamnose reductase, reversible (EC 1.1.1.133), encoded by (H350_RS0117465 or H350_RS0107180) or (H350_RS0107180 or H350_RS0117465).

Taurine and hypotaurine metabolism
- L-cysteate(1-) + H+ => CO2 + Taurine in the cytosol. 3-Sulfoalanine Carboxy-Lyase (EC 4.1.1.15, 4.1.1.29), encoded by H350_RS0104050 or WP_017825411.1.
- L-arginine + Taurine <=> Ornithine + Taurocyamine in the cytosol. L-arginine:taurine amidinotransferase, encoded by H350_RS0105490 or WP_003372337.1 or H350_RS0106625.

Histone phosphorylation
- Protein serine <=> [Protein]-D-serine in the cytosol. [Protein]-L-serine epimerase, encoded by WP_012449428.1 or H350_RS0103090.
- ATP + Protein histidine => ADP + H+ + Protein N-pros-phosphohistidine in the cytosol. ATP:protein-L-histidine N(pi)-phosphotransferase, encoded by WP_012449621.1 or H350_RS0110900.

Primary amine metabolism
- H2O + N-Methyl-2-oxoglutaramate <=> 2-Oxoglutarate + methylammonium in the cytosol. N-Methyl-2-oxoglutaramate methylamidohydrolase, encoded by WP_017825844.1.

Naphthalene degradation
- 2-Methylnaphthalene + Fumarate => Naphthyl-2-methyl-succinic acid in the cytosol. Spore photoproduct lyase (EC 4.1.99.-), encoded by H350_RS0102695 or WP_017825278.1.

Chloroalkane and chloroalkene degradation
- 3-oxopropanoate <=> H2O + Propynoate in the cytosol. 3-Oxopropanoate hydro-lyase, encoded by WP_003374687.1.

Oxalate metabolism
- ATP + CoA + H+ + oxalate(2-) <=> AMP + oxalyl-CoA + Diphosphate in the cytosol. Oxalate:CoA ligase (AMP-forming) (EC 6.2.1.8), encoded by H350_RS0102420.

Cyanoamino acid metabolism
- (Z)-Phenylacetaldehyde oxime <=> Benzyl cyanide + H2O in the cytosol. (Z)-phenylacetaldehyde-oxime hydro-lyase, encoded by WP_012451730.1 or H350_RS0105555.

Oxidative phosphorylation
- H2O + Diphosphate => H+ + 2 phosphate in the cytosol. Inorganic Diphosphatase (EC 3.6.1.1), encoded by H350_RS0105930 or WP_012451194.1.

Lipoate metabolism
- ATP + Lipoate <=> lipoyl-AMP(1-) + Diphosphate in the cytosol. RE1944 (EC 2.3.1.65), encoded by H350_RS0101835.

Isoquinoline alkaloid biosynthesis
- 1,2-Dehydroreticulinium + NADPH <=> NADP+ + (R)-Reticuline in the cytosol. (R)-reticuline:NADP+ oxidoreductase, encoded by WP_017825967.1 or WP_012449812.1.

Carbon fixation in photosynthetic organisms
- H2O + Sedoheptulose 1,7-bisphosphate => phosphate + Sedoheptulose 7-phosphate in the cytosol. Sedoheptulose 1,7-bisphosphate 1-phosphohydrolase, encoded by WP_012451523.1 or H350_RS0102215 or WP_017825236.1.

D-Arginine and D-ornithine metabolism
- 2,4-Diaminopentanoate + H2O + NAD+ <=> 2-Amino-4-oxopentanoate + H+ + NADH + Ammonium in the cytosol. D-threo-2,4-diaminopentanoate:NAD+ oxidoreductase (deaminating), encoded by WP_017826060.1.
- 2,4-Diaminopentanoate + H2O + NADP+ <=> 2-Amino-4-oxopentanoate + H+ + NADPH + Ammonium in the cytosol. D-threo-2,4-diaminopentanoate:NADP+ oxidoreductase(phosphorylating), encoded by WP_017826060.1.